L-threonine degradation I in an organism or community that the file does not name
Subsystem of filtered-Reactions.tbl (DriesClose/Validation-PaRMMoSaHN), a genome-scale metabolic model of an organism or community that the file does not name. It holds 3 reactions and 4 genes.

1. L-serine ammonia-lyase (rxn00165_c0), EC 4.3.1.17, 4.2.1.13
   L-Serine => Pyruvate + NH3  (cytosol)
   Genes: OCPOBL_05135

2. L-threonine ammonia-lyase (2-oxobutanoate-forming) (rxn00737_c0), EC 4.3.1.19, 4.2.1.16
   L-Threonine => NH3 + 2-Oxobutyrate  (cytosol)
   Genes: OCPOBL_05135

3. ATP:branched-chain-fatty-acid 1-phosphotransferase (rxn02812_c0), EC 2.7.2.7, 2.7.2.1, 2.7.2.15, 2.7.2.14
   H+ + ATP + Isobutyrate <=> ADP + 2-Methylpropionyl phosphate  (cytosol)
   Genes: OCPOBL_05090 or OCPOBL_18940 or OCPOBL_21670

Genes: OCPOBL_05135, OCPOBL_05090, OCPOBL_18940, OCPOBL_21670